1069640.6 (emmamglass/ProbioticsAndWomensHealth): genome-scale metabolic model of Sneathia vaginalis
File 1069640.6.sbml in the GitHub repository emmamglass/ProbioticsAndWomensHealth.

The model has 643 reactions, 705 metabolites and 378 genes. Metabolites by compartment: cytosol 651, extracellular 54.
The model file names no subsystems; reactions are grouped by the subsystem or pathway that their identifiers have in BiGG, VMH, KEGG or MetaCyc, so a group may be only a fragment of its pathway.

Subsystems (reactions, genes):
- Reactions with no subsystem: 68, 31
- Purine metabolism: 61, 44
- Exchange and demand reactions: 55, 0
- Pyrimidine metabolism: 52, 32
- Transport: 48, 0
- Glycolysis / Gluconeogenesis: 29, 31
- Pentose phosphate pathway: 16, 21
- Cysteine and methionine metabolism: 14, 9
- Nicotinate and nicotinamide metabolism: 14, 13
- Galactose metabolism: 11, 15
- Amino sugar and nucleotide sugar metabolism: 11, 11
- Ubiquinone and other terpenoid-quinone biosynthesis: 11, 6
- Starch and sucrose metabolism: 10, 14
- Terpenoid backbone biosynthesis: 10, 7
- Lysine biosynthesis: 10, 10
- Pentose and glucuronate interconversions: 10, 10
- One carbon pool by folate: 10, 6
- Biosynthesis of unsaturated fatty acids: 10, 1
- Fructose and mannose metabolism: 9, 30
- Drug metabolism - other enzymes: 9, 8
- Arginine and proline metabolism: 9, 9
- Glycine, serine and threonine metabolism: 7, 10
- Glycerophospholipid metabolism: 7, 6
- Pantothenate and CoA biosynthesis: 7, 5
- Peptidoglycan biosynthesis: 6, 8
- Phenylalanine metabolism: 6, 9
- Folate biosynthesis: 6, 3
- Selenocompound metabolism: 5, 12
- Porphyrin and chlorophyll metabolism: 5, 8
- Pyruvate metabolism: 5, 7
- Phenylalanine, tyrosine and tryptophan biosynthesis: 5, 4
- Propanoate metabolism: 4, 5
- Glyoxylate and dicarboxylate metabolism: 4, 4
- Alanine, aspartate and glutamate metabolism: 4, 4
- Riboflavin metabolism: 4, 9
- Methane metabolism: 4, 4
- Steroid biosynthesis: 4, 1
- Glycerolipid metabolism: 4, 3
- Nitrogen metabolism: 4, 3
- Thiamine metabolism: 3, 3
- Tryptophan metabolism: 3, 3
- Sulfur metabolism: 3, 2
- D-Glutamine and D-glutamate metabolism: 3, 3
- Fatty Acid Degradation: 3, 3
- Ascorbate and aldarate metabolism: 2, 12
- Aminobenzoate degradation: 2, 2
- D-Alanine metabolism: 2, 3
- Aminoacyl-tRNA biosynthesis: 2, 3
- Taurine and hypotaurine metabolism: 2, 3
- Carbon fixation in photosynthetic organisms: 2, 5
- Valine, leucine and isoleucine biosynthesis: 2, 1
- Caprolactam degradation: 2, 2
- Fatty acid elongation: 2, 2
- Glutathione metabolism: 2, 2
- Butirosin and neomycin biosynthesis: 2, 1
- Naphthalene degradation: 2, 1
- Lipoic acid metabolism: 2, 1
- archaetidylserine and archaetidylethanolamine biosynthesis: 2, 0
- Carbon fixation pathways in prokaryotes: 1, 1
- pyruvate fermentation to acetate and lactate I: 1, 4
- glycerol degradation V: 1, 5
- Fatty acid biosynthesis: 1, 2
- Biosynthesis of ansamycins: 1, 4
- Histidine metabolism: 1, 1
- trehalose degradation I (low osmolarity): 1, 1
- Glycosphingolipid biosynthesis - ganglio series: 1, 1
- Streptomycin biosynthesis: 1, 3
- superpathway of cytosolic glycolysis (plants), pyruvate dehydrogenase and TCA cycle: 1, 1
- Styrene degradation: 1, 1
- molybdenum cofactor biosynthesis: 1, 2
- D-Arginine and D-ornithine metabolism: 1, 1
- Limonene and pinene degradation: 1, 1
- Sphingolipid metabolism: 1, 1
- Steroid hormone biosynthesis: 1, 1
- S-methyl-5'-thioadenosine degradation III: 1, 1
- Chloroalkane and chloroalkene degradation: 1, 1
- Tyrosine metabolism: 1, 1
- Butanoate metabolism: 1, 1
- Biotin metabolism: 1, 1
- Flavone and flavonol biosynthesis: 1, 1
- Synthesis and degradation of ketone bodies: 1, 1
- Phenylpropanoid biosynthesis: 1, 1
- oxalate degradation I: 1, 0
- nitrogen fixation II (flavodoxin): 1, 0
- nitrogen fixation I (ferredoxin): 1, 0
- hydrogen production I: 1, 0
- L-lysine biosynthesis I: 1, 0
- 4-aminophenol degradation: 1, 0
- iron reduction and absorption: 1, 0
- nitrate reduction I (denitrification): 1, 0

Biomass reaction Biomass Reaction: 0.4 Protein biosynthesis + 0.15 RNA transcription + 0.05 DNA replication + 0.05 Lipid + 0.2 Cofactor Pool + 20 H2O + 20 ATP => Biomass + 20 ADP + 20 Phosphate